Cardiolipin Biosynthesis CL(i-14:0/19:0/i-20:0/i-22:0) (PW247489)

Organism: Homo sapiens
Category: Metabolic

Summary:
Cardiolipin (CL) is an important component of the inner mitochondrial membrane where it constitutes about 20% of the total lipid composition. It is essential for the optimal function of numerous enzymes that are involved in mitochondrial energy metabolism (Wikipedia). Cardiolipin biosynthesis occurs mainly in the mitochondria, but there also exists an alternative synthesis route for CDP-diacylglycerol that takes place in the endoplasmic reticulum. This second route may supplement this pathway. All membrane-localized enzymes are coloured dark green in the image. First, dihydroxyacetone phosphate (or glycerone phosphate) from glycolysis is used by the cytosolic enzyme glycerol-3-phosphate dehydrogenase [NAD(+)] to synthesize sn-glycerol 3-phosphate. Second, the mitochondrial outer membrane enzyme glycerol-3-phosphate acyltransferase esterifies an acyl-group to the sn-1 position of sn-glycerol 3-phosphate to form 1-acyl-sn-glycerol 3-phosphate (lysophosphatidic acid or LPA). Third, the enzyme 1-acyl-sn-glycerol-3-phosphate acyltransferase converts LPA into phosphatidic acid (PA or 1,2-diacyl-sn-glycerol 3-phosphate) by esterifying an acyl-group to the sn-2 position of the glycerol backbone. PA is then transferred to the inner mitochondrial membrane to continue cardiolipin synthesis. Fourth, magnesium-dependent phosphatidate cytidylyltransferase catalyzes the conversion of PA into CDP-diacylglycerol. Fifth, CDP-diacylglycerol--glycerol-3-phosphate 3-phosphatidyltransferase synthesizes phosphatidylglycerophosphate (PGP). Sixth, phosphatidylglycerophosphatase and protein-tyrosine phosphatase dephosphorylates PGP to form phosphatidylglycerol (PG). Last, cardiolipin synthase catalyzes the synthesis of cardiolipin by transferring a phosphatidyl group from a second CDP-diacylglycerol to PG. It requires a divalent metal cation cofactor.

Reactions among these elements:
1. Dihydroxyacetone phosphate + NADH => Glycerol 3-phosphate + NAD; enzyme: Glycerol-3-phosphate dehydrogenase [NAD(+)], cytoplasmic (GPD1)
2. Isotetradecanoyl-CoA + Glycerol 3-phosphate => Coenzyme A + LysoPA(i-14:0/0:0); enzyme: Glycerol-3-phosphate acyltransferase (GPAM)

Proteins:
Glycerol-3-phosphate dehydrogenase [NAD(+)], cytoplasmic (GPD1, P21695); 1-Acyl-sn-glycerol-3-phosphate acyltransferase epsilon (AGPAT5, Q9NUQ2); Phosphatidate cytidylyltransferase 2 (CDS2, O95674); CDP-diacylglycerol--glycerol-3-phosphate 3-phosphatidyltransferase, mitochondrial (PGS1, Q32NB8); Phosphatidylglycerophosphatase and protein-tyrosine phosphatase 1 (PTPMT1, Q8WUK0); Cardiolipin synthase (CRLS1, Q9UJA2); Glycerol-3-phosphate acyltransferase

Genes in the diagram:
GPAM

Metabolites:
CDP-DG(i-20:0/i-22:0); Coenzyme A; Cytidine monophosphate; Cytidine triphosphate; Dihydroxyacetone phosphate; Glycerol 3-phosphate; Hydrogen Ion; Isotetradecanoyl-CoA; LysoPA(i-14:0/0:0); NAD; NADH; Nonadecanoyl-CoA; PG(16:0/16:0); Phosphate; Pyrophosphate; Water

References:
PMID 16678169, PMID 21173190, PMID 22409430, PMID 18238778, PMID 16460752